Organism: Bos taurus
Category: Metabolic
Propagated by homology from PW017868

Summary:
A triglyceride (TG, triacylglycerol, TAG, or triacylglyceride) is an ester derived from glycerol and three fatty acids. Triglycerides are the main constituents of body fat in humans and other animals, as well as vegetable fat. They are also present in the blood to enable the bidirectional transference of adipose fat and blood glucose from the liver, and are a major component of human skin oils (Wikipedia). De novo biosynthesis of triglycerides is also known as the phosphatidic acid pathway, and it is mainly associated with the liver and adipose tissue. All membrane-localized enzymes are coloured dark green in the image. First, dihydroxyacetone phosphate (or glycerone phosphate) from glycolysis is used by the cytosolic enzyme glycerol-3-phosphate dehydrogenase [NAD(+)] to synthesize sn-glycerol 3-phosphate. Second, the mitochondrial outer membrane enzyme glycerol-3-phosphate acyltransferase esterifies an acyl-group to the sn-1 position of sn-glycerol 3-phosphate to form 1-acyl-sn-glycerol 3-phosphate (lysophosphatidic acid or LPA). The next three steps are localized to the endoplasmic reticulum membrane. The enzyme 1-acyl-sn-glycerol-3-phosphate acyltransferase converts LPA into phosphatidic acid (1,2-diacyl-sn-glycerol 3-phosphate) by esterifying an acyl-group to the sn-2 position of the glycerol backbone. Next, magnesium-dependent phosphatidate phosphatase catalyzes the conversion of phosphatidic acid into diacylglycerol. Last, the enzyme diacylglycerol O-acyltransferase synthesizes triacylglycerol from diacylglycerol and a fatty acyl-CoA.

Steps:
1. NADH + Dihydroxyacetone phosphate + Hydrogen Ion => NAD + Glycerol 3-phosphate; catalysed by Glycerol-3-phosphate dehydrogenase [NAD(+)], cytoplasmic (GPD1)
2. Pentadecanoyl-CoA + Glycerol 3-phosphate => Coenzyme A + LPA(15:0/0:0); catalysed by Dihydroxyacetone phosphate acyltransferase (GNPAT)
3. Transport: LPA(15:0/0:0) [Mitochondrial Outer Membrane] => LPA(15:0/0:0) [Endoplasmic Reticulum Membrane]
4. Palmityl-CoA + LPA(15:0/0:0) => Coenzyme A + PA(15:0/16:0); catalysed by 1-acyl-sn-glycerol-3-phosphate acyltransferase alpha (AGPAT1)
5. Water + PA(15:0/16:0) => DG(15:0/16:0/0:0) + Phosphate; catalysed by Lipin 1 (LPIN1)
6. Osbondoyl-CoA + DG(15:0/16:0/0:0) => Coenzyme A + TG(15:0/16:0/22:5(4Z,7Z,10Z,13Z,16Z)); catalysed by Diacylglycerol O-acyltransferase 1 (DGAT1)

Linked pathways:
Glycolysis via Dihydroxyacetone phosphate

Proteins:
Glycerol-3-phosphate dehydrogenase [NAD(+)], cytoplasmic (GPD1, Q5EA88); Dihydroxyacetone phosphate acyltransferase (GNPAT, A4IF87); Lipin 1 (LPIN1, E1BPE8); Diacylglycerol O-acyltransferase 1 (DGAT1, Q8MK44); 1-acyl-sn-glycerol-3-phosphate acyltransferase alpha (AGPAT1, Q95JH2)

Metabolites:
Coenzyme A; DG(15:0/16:0/0:0); Dihydroxyacetone phosphate; Glycerol 3-phosphate; Hydrogen Ion; LPA(15:0/0:0); NAD; NADH; Osbondoyl-CoA; PA(15:0/16:0); Palmityl-CoA; Pentadecanoyl-CoA; Phosphate; TG(15:0/16:0/22:5(4Z,7Z,10Z,13Z,16Z)); Water

References:
PMID 8944226

Pathway: De Novo Triacylglycerol Biosynthesis TG(15:0/16:0/22:5(4Z,7Z,10Z,13Z,16Z)) (SMP0073541, PW074557)